One subsystem of azospira_genomic (mishakula-group/community_sampling), a genome-scale metabolic model of an organism or community that the file does not name: 4 reactions and 3 genes.
The model file names no subsystems; reactions are grouped by the subsystem or pathway that their identifiers have in BiGG, VMH, KEGG or MetaCyc, so a group may be only a fragment of its pathway.

1. GDP-mannose 4,6-hydro-lyase (GDP-4-dehydro-6-deoxy-D-mannose-forming), EC 4.2.1.47
   GDP-mannose0 [oryzae_c] + 0.01 oryzae_GMAND_oryzae_c upper bound [fraction_reaction] -> H2O0 [oryzae_c] + GDP-4-dehydro-D-rhamnose0 [oryzae_c]
   Genes: NC_016616_1_58079_57114 or NC_016616_1_84423_83368

2. GDP-L-fucose:NADP+ 4-oxidoreductase (3,5-epimerizing), EC 1.1.1.271
   NADP0 [oryzae_c] + GDP-L-fucose0 [oryzae_c] + 0.01 oryzae_GFUCS_oryzae_c upper bound [fraction_reaction] <-> H+0 [oryzae_c] + NADPH0 [oryzae_c] + GDP-4-dehydro-D-rhamnose0 [oryzae_c] + 0.01 oryzae_GFUCS_oryzae_c lower bound [fraction_reaction]
   Genes: NC_016616_1_85421_84474

3. R07059, EC 1.1.1.271
   GDP-4-dehydro-D-rhamnose0 [oryzae_c] + 0.01 oryzae_rxn04865_oryzae_c0_oryzae_c upper bound [fraction_reaction] <-> GDP-4-keto-6-L-deoxygalactose0 [oryzae_c] + 0.01 oryzae_rxn04865_oryzae_c0_oryzae_c lower bound [fraction_reaction]
   Genes: NC_016616_1_85421_84474

4. R07060, EC 1.1.1.271
   H+0 [oryzae_c] + NADPH0 [oryzae_c] + GDP-4-keto-6-L-deoxygalactose0 [oryzae_c] + 0.01 oryzae_rxn04866_oryzae_c0_oryzae_c upper bound [fraction_reaction] <-> NADP0 [oryzae_c] + GDP-L-fucose0 [oryzae_c] + 0.01 oryzae_rxn04866_oryzae_c0_oryzae_c lower bound [fraction_reaction]
   Genes: NC_016616_1_85421_84474

Genes: NC_016616_1_58079_57114, NC_016616_1_84423_83368, NC_016616_1_85421_84474

Subsystem: GDP-L-fucose biosynthesis I (from GDP-D-mannose)